Path2Models BMID000000142285: Tropane, piperidine and pyridine alkaloid biosynthesis
Organism: Sinorhizobium fredii USDA 257
3 reactions and 8 genes.
The model assigns no subsystems; reactions are grouped by the KEGG pathway of their KEGG reaction, so a group may be only a fragment of its pathway. Arrows are two-way because the pipeline did not curate directions.

reaction | equation | compartment | EC | gene rule | PMID
L-Phenylalanine:2-oxoglutarate aminotransferase | 2-oxoglutarate + L-phenylalanine <=> keto-phenylpyruvate + L-glutamate | intracellular | 2.6.1.1, 2.6.1.24, 2.6.1.42, 2.6.1.5, 2.6.1.57, 2.6.1.58, 2.6.1.60, 2.6.1.7, 2.6.1.9 | USDA257_c61570 or USDA257_c07800 or USDA257_c50700 or USDA257_c57070 or USDA257_p03510 or USDA257_c46530 or USDA257_c58050 | -
L-phenylalanine:pyruvate aminotransferase | pyruvate + L-phenylalanine <=> keto-phenylpyruvate + L-alanine zwitterion | intracellular | 2.6.1.58 | USDA257_c07800 or USDA257_c46530 or USDA257_c50700 or USDA257_c57070 or USDA257_c58050 or USDA257_c61570 or USDA257_p03510 | -
putrescine:putrescine 4-aminobutyltransferase (ammonia-forming) | NH4(+) + sym-homospermidinium(3+) <=> 2 putrescine | intracellular | 2.5.1.44 | USDA257_c52690 | -

Genes: USDA257_c61570, USDA257_c07800, USDA257_c50700, USDA257_c57070, USDA257_p03510, USDA257_c46530, USDA257_c58050, USDA257_c52690